AGORA2 Escherichia coli TW10119: Cholesterol metabolism
Organism: Escherichia coli TW10119
4 reactions and 3 genes.

1. Dimethylallyltranstransferase (DMATT), EC 2.5.1.1
   Dimethylallyl diphosphate + Isopentenyl diphosphate -> Geranyl diphosphate + Diphosphate  (cytosol)
   Genes: unknown gene and ECTW10119_RS21630 and ECTW10119_RS04685 and unknown gene
   Rhea 22411; KEGG R01658; MetaNetX MNXR97512

2. Geranyltranstransferase (GRTT), EC 2.5.1.10
   Geranyl diphosphate + Isopentenyl diphosphate -> Farnesyl diphosphate + Diphosphate  (cytosol)
   Genes: ECTW10119_RS21630 and ECTW10119_RS04685 and unknown genes
   Rhea 19364; KEGG R02003; MetaNetX MNXR99634

3. Farnesyltranstransferase (FRTT), EC 2.5.1.29
   Farnesyl diphosphate + Isopentenyl diphosphate -> 2-trans,6-trans,10-trans-geranylgeranyl diphosphate(3-) + Diphosphate  (cytosol)
   Genes: ECTW10119_RS04685
   MetaNetX MNXR55435

4. Farnesyltranstransferase (Trans, Trans, Cis-Geranylgeranyl Diphosphate-Generating) (FT), EC 2.5.1.-
   Farnesyl diphosphate + Isopentenyl diphosphate -> Diphosphate + trans,trans,cis-Geranylgeranyl diphosphate  (cytosol)
   Genes: ECTW10119_RS23025
   MetaNetX MNXR99666